# Cardiolipin Biosynthesis CL(i-13:0/i-13:0/21:0/22:0) (SMP0382591)

Organism: Homo sapiens
Category: Metabolite Pathway / Metabolic

## Description
Cardiolipin (CL) is an important component of the inner mitochondrial membrane where it constitutes about 20% of the total lipid composition. It is essential for the optimal function of numerous enzymes that are involved in mitochondrial energy metabolism (Wikipedia). Cardiolipin biosynthesis occurs mainly in the mitochondria, but there also exists an alternative synthesis route for CDP-diacylglycerol that takes place in the endoplasmic reticulum. This second route may supplement this pathway. All membrane-localized enzymes are coloured dark green in the image. First, dihydroxyacetone phosphate (or glycerone phosphate) from glycolysis is used by the cytosolic enzyme glycerol-3-phosphate dehydrogenase [NAD(+)] to synthesize sn-glycerol 3-phosphate. Second, the mitochondrial outer membrane enzyme glycerol-3-phosphate acyltransferase esterifies an acyl-group to the sn-1 position of sn-glycerol 3-phosphate to form 1-acyl-sn-glycerol 3-phosphate (lysophosphatidic acid or LPA). Third, the enzyme 1-acyl-sn-glycerol-3-phosphate acyltransferase converts LPA into phosphatidic acid (PA or 1,2-diacyl-sn-glycerol 3-phosphate) by esterifying an acyl-group to the sn-2 position of the glycerol backbone. PA is then transferred to the inner mitochondrial membrane to continue cardiolipin synthesis. Fourth, magnesium-dependent phosphatidate cytidylyltransferase catalyzes the conversion of PA into CDP-diacylglycerol. Fifth, CDP-diacylglycerol--glycerol-3-phosphate 3-phosphatidyltransferase synthesizes phosphatidylglycerophosphate (PGP). Sixth, phosphatidylglycerophosphatase and protein-tyrosine phosphatase dephosphorylates PGP to form phosphatidylglycerol (PG). Last, cardiolipin synthase catalyzes the synthesis of cardiolipin by transferring a phosphatidyl group from a second CDP-diacylglycerol to PG. It requires a divalent metal cation cofactor.

## Proteins
Glycerol-3-phosphate dehydrogenase [NAD(+)], cytoplasmic (GPD1, P21695); 1-Acyl-sn-glycerol-3-phosphate acyltransferase epsilon (AGPAT5, Q9NUQ2); Phosphatidate cytidylyltransferase 2 (CDS2, O95674); CDP-diacylglycerol--glycerol-3-phosphate 3-phosphatidyltransferase, mitochondrial (PGS1, Q32NB8); Phosphatidylglycerophosphatase and protein-tyrosine phosphatase 1 (PTPMT1, Q8WUK0); Cardiolipin synthase (CRLS1, Q9UJA2); Glycerol-3-phosphate acyltransferase

## Genes in the diagram
GPAM

## Metabolites
CDP-DG(i-13:0/i-13:0); Coenzyme A; Cytidine monophosphate; Cytidine triphosphate; Dihydroxyacetone phosphate; Glycerol 3-phosphate; Hydrogen Ion; Isotridecanoyl-CoA; LysoPA(i-13:0/0:0); NAD; NADH; PA(i-13:0/i-13:0); PG(16:0/16:0); PGP(i-13:0/i-13:0); Phosphate; Pyrophosphate; Water

## Reactions among these elements
1. Dihydroxyacetone phosphate + NADH => Glycerol 3-phosphate + NAD; enzyme: Glycerol-3-phosphate dehydrogenase [NAD(+)], cytoplasmic (GPD1)
2. Isotridecanoyl-CoA + Glycerol 3-phosphate => Coenzyme A + LysoPA(i-13:0/0:0); enzyme: Glycerol-3-phosphate acyltransferase (GPAM)
3. LysoPA(i-13:0/0:0) + Isotridecanoyl-CoA => PA(i-13:0/i-13:0) + Coenzyme A; enzyme: 1-Acyl-sn-glycerol-3-phosphate acyltransferase epsilon (AGPAT5)
4. Cytidine triphosphate + PA(i-13:0/i-13:0) => Pyrophosphate + CDP-DG(i-13:0/i-13:0); enzyme: Phosphatidate cytidylyltransferase 2 (CDS2)
5. CDP-DG(i-13:0/i-13:0) + Glycerol 3-phosphate => PGP(i-13:0/i-13:0) + Cytidine monophosphate; enzyme: CDP-diacylglycerol--glycerol-3-phosphate 3-phosphatidyltransferase, mitochondrial (PGS1)

## References
PMID 16678169, PMID 21173190, PMID 22409430, PMID 16460752, PMID 24549054, PMID 7772607, PMID 14702039, PMID 17974005